phenylethylamine degradation I in an organism or community that the file does not name
Subsystem of 380_genome (pavan-kumar-s/community_modelling), a genome-scale metabolic model of an organism or community that the file does not name. It holds 4 reactions and 1 gene.

1. Tyramine:oxygen oxidoreductase(deaminating)(flavin-containing) (rxn01715_c0), EC 1.4.3.4, 1.4.3.9
   H2O + O2 + Tyramine -> H2O2 + NH3 + 4-Hydroxyphenylacetaldehyde  (cytosol)
   Genes: NODE_3_81889_82989

2. Aminoacetone:oxygen oxidoreductase(deaminating)(flavin-containing) (rxn01833_c0), EC 1.4.3.4, 1.4.3.9
   H2O + O2 + Aminoacetone -> H2O2 + NH3 + 2-Oxopropanal  (cytosol)
   Genes: NODE_3_81889_82989

3. Phenethylamine:oxygen oxidoreductase (deaminating) (rxn01903_c0), EC 1.4.3.4, 1.4.3.9
   H2O + O2 + Phenethylamine -> H2O2 + NH3 + alpha-Tolualdehyde  (cytosol)
   Genes: NODE_3_81889_82989

4. 4-(2-Aminoethyl)-1,2-benzenediol:oxygen oxidoreductase(deaminating)(flavin-containing) (rxn02993_c0), EC 1.4.3.4, 1.4.3.9
   H2O + O2 + Dopamine -> H2O2 + NH3 + Protocatechuatealdehyde  (cytosol)
   Genes: NODE_3_81889_82989